Nostoc-punctiforme (paromita98/RECONSTRUCTION-OF-GENOME-SCALE-METABOLIC-MODEL): p-cymene degradation to p-cumate
Organism: Nostoc punctiforme
5 reactions and 5 genes.

1. Benzaldehyde:NAD+ oxidoreductase (rxn01032_c0), EC 1.2.1.28
   H2O + NAD + Benzaldehyde <=> 2 H+ + NADH + Benzoate  (cytosol)
   Genes: NC_010628_1_1438448_1439881 or NC_010628_1_5750450_5749086

2. Gentisate aldehyde:NAD+ oxidoreductase (rxn01918_c0), EC 1.2.1.29
   H2O + NAD + Gentisate aldehyde <=> 2 H+ + NADH + Gentisate  (cytosol)
   Genes: NC_010628_1_1438448_1439881

3. 4-Hydroxyphenylacetaldehyde:NAD+ oxidoreductase (rxn01943_c0), EC 1.2.1.53
   H2O + NAD + 4-Hydroxyphenylacetaldehyde <=> 2 H+ + NADH + 4-Hydroxyphenylacetate  (cytosol)
   Genes: NC_010628_1_1438391_1439881 or NC_010628_1_5750450_5749086

4. 3,4-Dihydroxyphenylacetaldehyde:NAD+ oxidoreductase (rxn02364_c0), EC 1.2.1.3, 1.1.1.70
   H2O + NAD + Protocatechuatealdehyde <=> 2 H+ + NADH + Homoprotocatechuate  (cytosol)
   Genes: NC_010628_1_1438448_1439881 or NC_010628_1_6551287_6552795 or NC_010628_1_981508_982773

5. p-cumic aldehyde:NAD+ oxidoreductase (rxn03550_c0), EC 1.2.1.29
   H2O + NAD + Cuminaldehyde <=> 2 H+ + NADH + p-Cumate  (cytosol)
   Genes: NC_010628_1_1438448_1439881

Genes: NC_010628_1_1438448_1439881, NC_010628_1_5750450_5749086, NC_010628_1_1438391_1439881, NC_010628_1_6551287_6552795, NC_010628_1_981508_982773